merged_model_2293 (alyamahmoud/coinfection_modeling): Murein Biosynthesis
Organism: an organism or community that the file does not name
15 reactions and 8 genes.

reaction | equation | compartment | EC | gene rule | PMID
vch_MPTG: murein polymerizing transglycosylase | 2 Undecaprenyl-diphospho-N-acetylmuramoyl-(N-acetylglucosamine)-L-ala-D-glu-meso-2,6-diaminopimeloyl-D-ala-D-ala [c vch] -> 2 H+ [c vch] + 2 Undecaprenyl diphosphate [c vch] + two linked disacharide pentapeptide murein units (uncrosslinked, middle of chain) [p vch] | several | - | (VC2635 and VC0680) or (mrcB and VC0680) | -
vch_MCTP1App: murein crosslinking transpeptidase 1A:(A2pm->D-ala) (periplasm) | two linked disacharide pentapeptide murein units (uncrosslinked, middle of chain) -> D-Alanine + two disacharide linked murein units, pentapeptide crosslinked tetrapeptide (A2pm->D-ala) (middle of chain) | p vch | - | VC2407 or VC0950 or VC2635 | -
vch_MDDCP1pp: murein D,D-carboxypeptidase (murein5px4p) (periplasm) | H2O + two disacharide linked murein units, pentapeptide crosslinked tetrapeptide (A2pm->D-ala) (middle of chain) -> D-Alanine + two disacharide linked murein units, tetrapeptide corsslinked tetrapeptide (A2pm->D-ala) (middle of chain) | p vch | 3.4.16.4 | (VCA0270 or VC0947) or VC0632 or (VCA0270 or VC0947) or (VCA0270 or VC0947) | -
vch_MLDCP1App: murein L,D-carboxypeptidase (murein5px4p) (periplasm) | H2O + two disacharide linked murein units, pentapeptide crosslinked tetrapeptide (A2pm->D-ala) (middle of chain) -> D-Alanyl-D-alanine + two disacharide linked murein units, tripeptide crosslinked tetrapeptide (A2pm->D-ala) (middle of chain) | p vch | 3.4.17.13 | - | -
vch_MCTP1Bpp: murein crosslinking transpeptidase 1B:(A2pm->A2pm) (periplasm) | two linked disacharide pentapeptide murein units (uncrosslinked, middle of chain) -> D-Alanyl-D-alanine + two disacharide linked murein units, pentapeptide corsslinked tripeptide (A2pm->A2pm) (middle of chain) | p vch | - | VC2635 | -
vch_MLDCP3App: murein L,D-carboxypeptidase (murein5px3p) (periplasm) | H2O + two disacharide linked murein units, pentapeptide corsslinked tripeptide (A2pm->A2pm) (middle of chain) -> D-Alanyl-D-alanine + two disacharide linked murein units, tripeptide crosslinked tripeptide (A2pm->A2pm) (middle of chain) | p vch | 3.4.17.13 | - | -
vch_MDDCP3pp: murein D,D-carboxypeptidase (murein5p5p) (periplasm) | H2O + two linked disacharide pentapeptide murein units (uncrosslinked, middle of chain) -> D-Alanine + two linked disacharide pentapeptide and tetrapeptide murein units (uncrosslinked, middle of chain) | p vch | 3.4.16.4 | (VCA0270 or VC0947) or VC0632 or (VCA0270 or VC0947) or (VCA0270 or VC0947) | -
vch_MDDCP4pp: murein D,D-carboxypeptidase (murein5p4p) (periplasm) | H2O + two linked disacharide pentapeptide and tetrapeptide murein units (uncrosslinked, middle of chain) -> D-Alanine + two linked disacharide tetrapeptide murein units (uncrosslinked, middle of chain) | p vch | 3.4.16.4 | (VCA0270 or VC0947) or VC0632 or (VCA0270 or VC0947) or (VCA0270 or VC0947) | -
vch_MLDCP1Bpp: murein L,D-carboxypeptidase (murein4p4p) (periplasm) | H2O + two linked disacharide tetrapeptide murein units (uncrosslinked, middle of chain) -> D-Alanine + two linked disacharide tetrapeptide and tripeptide murein units (uncrosslinked, middle of chain) | p vch | 3.4.17.13 | - | -
vch_MLDCP2Bpp: murein L,D-carboxypeptidase (murein4p3p) (periplasm) | H2O + two linked disacharide tetrapeptide and tripeptide murein units (uncrosslinked, middle of chain) -> D-Alanine + two linked disacharide tripeptide murein units (uncrosslinked, middle of chain) | p vch | 3.4.17.13 | - | -
vch_MLDCP2App: murein L,D-carboxypeptidase (murein5p5p) (periplasm) | H2O + two linked disacharide pentapeptide murein units (uncrosslinked, middle of chain) -> D-Alanyl-D-alanine + two linked disacharide pentapeptide and tripeptide murein units (uncrosslinked, middle of chain) | p vch | 3.4.17.13 | - | -
vch_MDDCP5pp: murein D,D-carboxypeptidase (murein5p3p) (periplasm) | H2O + two linked disacharide pentapeptide and tripeptide murein units (uncrosslinked, middle of chain) -> D-Alanine + two linked disacharide tetrapeptide and tripeptide murein units (uncrosslinked, middle of chain) | p vch | 3.4.16.4 | (VCA0270 or VC0947) or VC0632 or (VCA0270 or VC0947) or (VCA0270 or VC0947) | -
vch_MPTG2: murein polymerizing transglycosylase 2 (three linked units) | Undecaprenyl-diphospho-N-acetylmuramoyl-(N-acetylglucosamine)-L-ala-D-glu-meso-2,6-diaminopimeloyl-D-ala-D-ala [c vch] + two linked disacharide pentapeptide murein units (uncrosslinked, middle of chain) [p vch] -> H+ [c vch] + Undecaprenyl diphosphate [c vch] + three linked disacharide pentapeptide murein units (uncrosslinked, middle of chain) [p vch] | several | - | (VC2635 and VC0680) or (mrcB and VC0680) | -
vch_MCTP2App: murein crosslinking transpeptidase 1A:(A2pm->D-ala) (periplasm) | three linked disacharide pentapeptide murein units (uncrosslinked, middle of chain) -> 2 D-Alanine + three disacharide linked murein units (pentapeptide crosslinked tetrapeptide (A2pm->D-ala) tetrapeptide corsslinked tetrapeptide (A2pm->D-ala)) (middle of chain) | p vch | - | VC2407 or VC0950 or VC2635 | -
vch_MDDCP2pp: murein D,D-carboxypeptidase (murein5px4px4p) (periplasm) | H2O + three disacharide linked murein units (pentapeptide crosslinked tetrapeptide (A2pm->D-ala) tetrapeptide corsslinked tetrapeptide (A2pm->D-ala)) (middle of chain) -> D-Alanine + three disacharide linked murein units (tetrapeptide crosslinked tetrapeptide (A2pm->D-ala) & tetrapeptide corsslinked tetrapeptide (A2pm->D-ala)) (middle of chain) | p vch | 3.4.16.4 | (VCA0270 or VC0947) or VC0632 or (VCA0270 or VC0947) or (VCA0270 or VC0947) | -